Biosynthesis of nucleotide sugars - Burkholderia mayonis
KEGG pathway buu01250
Organism: Burkholderia mayonis (Prokaryotes > Bacteria > Betaproteobacteria > Burkholderia)
Projected from a reference pathway through KEGG orthologs, so not all of it need apply to this organism.
Class: Pathway map

## UDP-MurNAc biosynthesis, Fru-6P => UDP-MurNAc (module M00995, complete in this genome)
Step 1: D-Fructose 6-phosphate => D-Glucosamine 6-phosphate. L-Glutamine + D-Fructose 6-phosphate <=> L-Glutamate + D-Glucosamine 6-phosphate (R00768, EC 2.6.1.16). Catalysed by glutamine---fructose-6-phosphate transaminase (isomerizing): WS70_15070, WS70_15900, WS70_27500.
Step 2: D-Glucosamine 6-phosphate => alpha-D-Glucosamine 1-phosphate. alpha-D-Glucosamine 1-phosphate <=> D-Glucosamine 6-phosphate (R02060, EC 5.4.2.10). Catalysed by phosphoglucosamine mutase: glmM (WS70_10930).
Step 3: alpha-D-Glucosamine 1-phosphate => N-Acetyl-alpha-D-glucosamine 1-phosphate. Acetyl-CoA + alpha-D-Glucosamine 1-phosphate <=> CoA + N-Acetyl-alpha-D-glucosamine 1-phosphate (R05332, EC 2.3.1.157). Catalysed by bifunctional UDP-N-acetylglucosamine pyrophosphorylase / glucosamine-1-phosphate N-acetyltransferase: WS70_15895.
Step 4: N-Acetyl-alpha-D-glucosamine 1-phosphate => UDP-N-acetyl-alpha-D-glucosamine. UTP + N-Acetyl-alpha-D-glucosamine 1-phosphate <=> Diphosphate + UDP-N-acetyl-alpha-D-glucosamine (R00416, EC 2.7.7.23). Catalysed by bifunctional UDP-N-acetylglucosamine pyrophosphorylase / glucosamine-1-phosphate N-acetyltransferase: WS70_15895.
Step 5: UDP-N-acetyl-alpha-D-glucosamine => UDP-N-acetyl-3-(1-carboxyvinyl)-D-glucosamine. Phosphoenolpyruvate + UDP-N-acetyl-alpha-D-glucosamine <=> UDP-N-acetyl-3-(1-carboxyvinyl)-D-glucosamine + Orthophosphate (R00660, EC 2.5.1.7). Catalysed by UDP-N-acetylglucosamine 1-carboxyvinyltransferase: WS70_01940, WS70_22370.
Step 6: UDP-N-acetyl-3-(1-carboxyvinyl)-D-glucosamine => UDP-N-acetylmuramate. UDP-N-acetylmuramate + NAD+ <=> UDP-N-acetyl-3-(1-carboxyvinyl)-D-glucosamine + NADH + H+ (R03191, EC 1.3.1.98). Catalysed by UDP-N-acetylmuramate dehydrogenase: WS70_04330. Alternatively: UDP-N-acetylmuramate + NADP+ <=> UDP-N-acetyl-3-(1-carboxyvinyl)-D-glucosamine + NADPH + H+ (R03192, EC 1.3.1.98). Catalysed by UDP-N-acetylmuramate dehydrogenase: WS70_04330.

## ADP-LDmanHep biosynthesis, sedoheptulose-7P => ADP-LDmanHep (module M00064, complete in this genome)
Step 1: Sedoheptulose 7-phosphate <=> D-glycero-beta-D-manno-Heptose 7-phosphate (R05645, EC 5.3.1.28). Catalysed by D-sedoheptulose 7-phosphate isomerase: WS70_01205.
Step 2: D-glycero-beta-D-manno-Heptose 7-phosphate => D-glycero-beta-D-manno-Heptose 1,7-bisphosphate. ATP + D-glycero-beta-D-manno-Heptose 7-phosphate <=> ADP + D-glycero-beta-D-manno-Heptose 1,7-bisphosphate (R05646, EC 2.7.1.167). Catalysed by D-glycero-beta-D-manno-heptose-7-phosphate kinase: WS70_03680, WS70_12600.
Step 3: D-glycero-beta-D-manno-Heptose 1,7-bisphosphate => D-glycero-beta-D-manno-Heptose 1-phosphate. D-glycero-beta-D-manno-Heptose 1,7-bisphosphate + H2O <=> D-glycero-beta-D-manno-Heptose 1-phosphate + Orthophosphate (R05647, EC 3.1.3.82). Catalysed by D-glycero-D-manno-heptose 1,7-bisphosphate phosphatase: WS70_14410.
Step 4: D-glycero-beta-D-manno-Heptose 1-phosphate => ADP-D-glycero-beta-D-manno-heptose. ATP + D-glycero-beta-D-manno-Heptose 1-phosphate <=> Diphosphate + ADP-D-glycero-beta-D-manno-heptose (R05644, EC 2.7.7.70). Catalysed by D-glycero-beta-D-manno-heptose 1-phosphate adenylyltransferase: WS70_15465.
Step 5: ADP-D-glycero-beta-D-manno-heptose <=> ADP-L-glycero-beta-D-manno-heptose (R05176, EC 5.1.3.20). Catalysed by ADP-L-glycero-D-manno-heptose 6-epimerase: WS70_12595.

## CMP-KDO biosynthesis, ribulose-5P => CMP-KDO (module M00063, complete in this genome)
Step 1: D-Ribulose 5-phosphate => D-Arabinose 5-phosphate. D-Arabinose 5-phosphate <=> D-Ribulose 5-phosphate (R01530, EC 5.3.1.13). Catalysed by arabinose-5-phosphate isomerase: WS70_03840, WS70_14845.
Step 2: D-Arabinose 5-phosphate => 3-Deoxy-D-manno-octulosonate 8-phosphate. 3-Deoxy-D-manno-octulosonate 8-phosphate + Orthophosphate <=> Phosphoenolpyruvate + D-Arabinose 5-phosphate + H2O (R03254, EC 2.5.1.55). Catalysed by 2-dehydro-3-deoxyphosphooctonate aldolase (KDO 8-P synthase): WS70_03830, WS70_06380.
Step 3: 3-Deoxy-D-manno-octulosonate 8-phosphate => 3-Deoxy-D-manno-octulosonate. 3-Deoxy-D-manno-octulosonate 8-phosphate + H2O <=> 3-Deoxy-D-manno-octulosonate + Orthophosphate (R03350, EC 3.1.3.45). Catalysed by 3-deoxy-D-manno-octulosonate 8-phosphate phosphatase (KDO 8-P phosphatase): WS70_03835, WS70_14850.
Step 4: 3-Deoxy-D-manno-octulosonate => CMP-3-deoxy-D-manno-octulosonate. CTP + 3-Deoxy-D-manno-octulosonate <=> Diphosphate + CMP-3-deoxy-D-manno-octulosonate (R03351, EC 2.7.7.38). Catalysed by 3-deoxy-manno-octulosonate cytidylyltransferase (CMP-KDO synthetase): WS70_04370.

## dTDP-L-Rha biosynthesis, Glc-1P => dTDP-L-Rha (module M00793, complete in this genome)
Step 1: D-Glucose 1-phosphate => dTDP-glucose. dTTP + D-Glucose 1-phosphate <=> Diphosphate + dTDP-glucose (R02328, EC 2.7.7.24). Catalysed by glucose-1-phosphate thymidylyltransferase: WS70_13685.
Step 2: dTDP-glucose => dTDP-4-oxo-6-deoxy-D-glucose. dTDP-glucose <=> dTDP-4-oxo-6-deoxy-D-glucose + H2O (R06513, EC 4.2.1.46). Catalysed by dTDP-glucose 4,6-dehydratase: WS70_13690.
Step 3: dTDP-4-oxo-6-deoxy-D-glucose <=> dTDP-4-dehydro-beta-L-rhamnose (R06514, EC 5.1.3.13). Catalysed by dTDP-4-dehydrorhamnose 3,5-epimerase: WS70_13680.
Step 4: dTDP-4-dehydro-beta-L-rhamnose => dTDP-L-rhamnose. dTDP-L-rhamnose + NADP+ <=> dTDP-4-dehydro-beta-L-rhamnose + NADPH + H+ (R02777, EC 1.1.1.133). Catalysed by dTDP-4-dehydrorhamnose reductase: WS70_13675.

## UDP-Glc biosynthesis, Glc => UDP-Glc (module M00549, complete in this genome)
Step 1: alpha-D-Glucose => alpha-D-Glucose 6-phosphate. ATP + alpha-D-Glucose <=> ADP + alpha-D-Glucose 6-phosphate (R01786, EC 2.7.1.2). Catalysed by glucokinase: WS70_13125.
Step 2: alpha-D-Glucose 6-phosphate => D-Glucose 1-phosphate. D-Glucose 1-phosphate <=> alpha-D-Glucose 6-phosphate (R00959, EC 5.4.2.2). Catalysed by phosphomannomutase / phosphoglucomutase: WS70_13550.
Step 3: D-Glucose 1-phosphate => UDP-glucose. UTP + D-Glucose 1-phosphate <=> Diphosphate + UDP-glucose (R00289, EC 2.7.7.9). Catalysed by UTP--glucose-1-phosphate uridylyltransferase: WS70_03850, WS70_10115, WS70_25565.

## GDP-Man biosynthesis, Fru-6P => GDP-Man (module M01000, complete in this genome)
Step 1: D-Fructose 6-phosphate <=> D-Mannose 6-phosphate. D-Mannose 6-phosphate <=> D-Fructose 6-phosphate (R00772, EC 5.3.1.8). Catalysed by mannose-1-phosphate guanylyltransferase / mannose-6-phosphate isomerase: WS70_03670, WS70_14715, cpsB (WS70_23550), WS70_26590.
Step 2: D-Mannose 6-phosphate <=> D-Mannose 1-phosphate (R01818, EC 5.4.2.8). Catalysed by phosphomannomutase / phosphoglucomutase: WS70_13550.
Step 3: D-Mannose 1-phosphate => GDP-mannose. GTP + D-Mannose 1-phosphate <=> Diphosphate + GDP-mannose (R00885, EC 2.7.7.13). Catalysed by mannose-1-phosphate guanylyltransferase / mannose-6-phosphate isomerase: WS70_03670, WS70_14715, cpsB, WS70_26590.

## GDP-6-deoxy-Tal biosynthesis, GDP-Man => GDP-6-deoxy-Tal (module M01019, complete in this genome)
Step 1: GDP-mannose => GDP-4-dehydro-6-deoxy-D-mannose. GDP-mannose <=> GDP-4-dehydro-6-deoxy-D-mannose + H2O (R00888, EC 4.2.1.47). Catalysed by GDPmannose 4,6-dehydratase: WS70_23515, WS70_25595.
Step 2: GDP-4-dehydro-6-deoxy-D-mannose => GDP-6-deoxy-D-talose. GDP-6-deoxy-D-talose + NAD+ <=> GDP-4-dehydro-6-deoxy-D-mannose + NADH + H+ (R03396, EC 1.1.1.135). Catalysed by GDP-6-deoxy-D-talose 4-dehydrogenase: WS70_25600. Alternatively: GDP-6-deoxy-D-talose + NADP+ <=> GDP-4-dehydro-6-deoxy-D-mannose + NADPH + H+ (R03398, EC 1.1.1.135). Catalysed by GDP-6-deoxy-D-talose 4-dehydrogenase: WS70_25600.

## UDP-MurNAc biosynthesis, anhMurNAc => UDP-MurNAc (module M00996, partly present)
Step 1: 1,6-Anhydro-N-acetyl-beta-muramate => N-Acetylmuramic acid 6-phosphate. ATP + 1,6-Anhydro-N-acetyl-beta-muramate + H2O <=> ADP + N-Acetylmuramic acid 6-phosphate (R12755, EC 2.7.1.170). Catalysed by anhydro-N-acetylmuramic acid kinase: WS70_03215.
Step 2: N-Acetylmuramic acid 6-phosphate => N-Acetylmuramate. Reaction R11785. No gene is listed for this step.
Step 3: N-Acetylmuramate => N-Acetylmuramic acid alpha-1-phosphate. N-Acetylmuramate + ATP <=> N-Acetylmuramic acid alpha-1-phosphate + ADP (R11024, EC 2.7.1.221). Catalysed by N-acetylmuramate 1-kinase: WS70_14455.
Step 4: N-Acetylmuramic acid alpha-1-phosphate => UDP-N-acetylmuramate. N-Acetylmuramic acid alpha-1-phosphate + UTP <=> UDP-N-acetylmuramate + Diphosphate (R11025, EC 2.7.7.99). Catalysed by N-acetyl-alpha-D-muramate 1-phosphate uridylyltransferase: WS70_14460.

## GDP-DDmanHep biosynthesis, sedoheptulose-7P => GDP-DDmanHep (module M01028, partly present)
Step 1: Sedoheptulose 7-phosphate <=> D-glycero-alpha-D-manno-Heptose 7-phosphate (R09769, EC 5.3.1.28). Catalysed by D-sedoheptulose 7-phosphate isomerase: WS70_01205.
Step 2: D-glycero-alpha-D-manno-Heptose 7-phosphate => D-glycero-alpha-D-manno-Heptose 1,7-bisphosphate. Reaction R09770. No gene is listed for this step.
Step 3: D-glycero-alpha-D-manno-Heptose 1,7-bisphosphate => D-glycero-alpha-D-manno-Heptose 1-phosphate. D-glycero-alpha-D-manno-Heptose 1,7-bisphosphate + H2O <=> D-glycero-alpha-D-manno-Heptose 1-phosphate + Orthophosphate (R09771, EC 3.1.3.83). Catalysed by D-glycero-D-manno-heptose 1,7-bisphosphate phosphatase: WS70_14410.
Step 4: D-glycero-alpha-D-manno-Heptose 1-phosphate => GDP-D-glycero-alpha-D-manno-heptose. Reaction R09772. No gene is listed for this step.

## Further reactions
- dTDP-3,4-dioxo-2,6-dideoxy-D-glucose => dTDP-3-amino-2,3,6-trideoxy-4-keto-D-glucose. dTDP-3,4-dioxo-2,6-dideoxy-D-glucose + L-Glutamate <=> dTDP-3-amino-2,3,6-trideoxy-4-keto-D-glucose + 2-Oxoglutarate (R06631, EC 2.6.1.-). Catalysed by dTDP-3-amino-2,3,6-trideoxy-4-keto-D-glucose/dTDP-3-amino-3,4,6-trideoxy-alpha-D-glucose/dTDP-2,6-dideoxy-D-kanosamine transaminase: WS70_10345.
- CDP-4-dehydro-6-deoxy-D-glucose => CDP-4-dehydro-3,6-dideoxy-D-glucose. CDP-4-dehydro-3,6-dideoxy-D-glucose + NAD+ + H2O <=> CDP-4-dehydro-6-deoxy-D-glucose + NADH + H+ (R03391, EC 1.17.1.1). Catalysed by CDP-4-dehydro-6-deoxyglucose reductase, E3: WS70_04680.
- CDP-4-dehydro-6-deoxy-D-glucose => CDP-4-dehydro-3,6-dideoxy-D-glucose. CDP-4-dehydro-3,6-dideoxy-D-glucose + NADP+ + H2O <=> CDP-4-dehydro-6-deoxy-D-glucose + NADPH + H+ (R03392, EC 1.17.1.1). Catalysed by CDP-4-dehydro-6-deoxyglucose reductase, E3: WS70_04680.
- dTDP-3-oxo-4,6-dideoxy-D-glucose => dTDP-3-amino-3,4,6-trideoxy-D-glucose. dTDP-3-oxo-4,6-dideoxy-D-glucose + L-Glutamate <=> dTDP-3-amino-3,4,6-trideoxy-D-glucose + 2-Oxoglutarate (R06426, EC 2.6.1.106). Catalysed by dTDP-3-amino-2,3,6-trideoxy-4-keto-D-glucose/dTDP-3-amino-3,4,6-trideoxy-alpha-D-glucose/dTDP-2,6-dideoxy-D-kanosamine transaminase: WS70_10345.
- dTDP-3-oxo-2,6-dideoxy-D-glucose <=> dTDP-2,6-dideoxy-D-kanosamine (R08928). Catalysed by dTDP-3-amino-2,3,6-trideoxy-4-keto-D-glucose/dTDP-3-amino-3,4,6-trideoxy-alpha-D-glucose/dTDP-2,6-dideoxy-D-kanosamine transaminase: WS70_10345.
- UDP-glucose => UDP-glucuronate. UDP-glucose + H2O + 2 NAD+ <=> UDP-glucuronate + 2 NADH + 2 H+ (R00286, EC 1.1.1.22). Catalysed by UDPglucose 6-dehydrogenase: WS70_12605, WS70_26580.
- GDP-4-dehydro-6-deoxy-D-mannose => GDP-L-fucose. GDP-L-fucose + NADP+ <=> GDP-4-dehydro-6-deoxy-D-mannose + NADPH + H+ (R05692, EC 1.1.1.271). Catalysed by GDP-L-fucose synthase: WS70_23510.
- UDP-N-acetyl-alpha-D-glucosamine <=> UDP-N-acetyl-D-mannosamine (R00420, EC 5.1.3.14). Catalysed by UDP-N-acetylglucosamine 2-epimerase (non-hydrolysing): WS70_27545.
- UDP-glucose <=> UDP-alpha-D-galactose (R00291, EC 5.1.3.2). Catalysed by UDP-glucose 4-epimerase: WS70_13570, WS70_23505.
- alpha-D-Glucose 6-phosphate <=> D-Fructose 6-phosphate (R13199, EC 5.3.1.9). Catalysed by glucose-6-phosphate isomerase: WS70_07410.
- UDP-glucose => UDP-6-sulfoquinovose. UDP-glucose + Sulfite <=> UDP-6-sulfoquinovose + H2O (R05775, EC 3.13.1.1). Catalysed by UDP-sulfoquinovose synthase: WS70_23495.
- N-Acetyl-D-glucosamine => N-Acetyl-alpha-D-glucosamine 1-phosphate. N-Acetyl-D-glucosamine + ATP <=> N-Acetyl-alpha-D-glucosamine 1-phosphate + ADP (R08968, EC 2.7.1.162, 2.7.1.-). Catalysed by N-acetylmuramate 1-kinase: WS70_14455.
- D-Fructose => D-Fructose 6-phosphate. ATP + D-Fructose <=> ADP + D-Fructose 6-phosphate (R00760, EC 2.7.1.4). Catalysed by fructokinase: WS70_04140, WS70_15850.

## Modules complete in this genome
- CMP-KDO biosynthesis, ribulose-5P => CMP-KDO (M00063)
- ADP-LDmanHep biosynthesis, sedoheptulose-7P => ADP-LDmanHep (M00064)
- UDP-Glc biosynthesis, Glc => UDP-Glc (M00549)
- dTDP-L-Rha biosynthesis, Glc-1P => dTDP-L-Rha (M00793)
- UDP-GlcNAc biosynthesis, prokaryotes, Fru-6P => UDP-GlcNAc (M00909)
- UDP-MurNAc biosynthesis, Fru-6P => UDP-MurNAc (M00995)
- GDP-L-Fuc biosynthesis, GDP-Man => GDP-L-Fuc (M01016)
- GDP-Man biosynthesis, Fru-6P => GDP-Man (M01000)
- GDP-6-deoxy-Tal biosynthesis, GDP-Man => GDP-6-deoxy-Tal (M01019)
